One subsystem of model (SysBioInra/RBApy), a genome-scale metabolic model of Arabidopsis thaliana: 11 reactions and 86 genes.

- Perillyl aldehyde + H2O_c + NAD+ -> Perillic acid + NADH + H+_c in the cytosol. aldehyde dehydrogenase, mitochondrial (ALDH3) (EC 1.2.1.3), encoded by ALDH2B7 [AT1G23800] or ALDH7B4 [AT1G54100] or ALDH2B4 [AT3G48000] or ALDH3I1 [AT4G34240].
- alpha-Pinene + Oxygen_c + H+_c -> Pinocarveol + H2O_c in the cytosol. cytochrome P450, putative (EC 1.14.-.-), encoded by CYP78A8 [AT1G01190] or CYP86A4 [AT1G01600] or CYP77B1 [AT1G11600] or CYP71A18 [AT1G11610] or CYP71B28 [AT1G13090] or CYP71B29 [AT1G13100] or CYP78A5 [AT1G13710] or CYP71A12 [AT2G30750] or CYP71A13 [AT2G30770] or LYC [AT3G10230] or CYP90D1 [AT3G13730] or CYP71B16 [AT3G26150] or CYP71B17 [AT3G26160] or CYP71B19 [AT3G26170] or CYP71B21 [AT3G26190] or CYP71B22 [AT3G26200] or CYP71B23 [AT3G26210] or CYP71B3 [AT3G26220] or CYP71B24 [AT3G26230] or CYP71B25 [AT3G26270] or CYP71B4 [AT3G26280] or CYP71B26 [AT3G26290] or CYP71B34 [AT3G26300] or CYP71B35 [AT3G26310] or CYP71B36 [AT3G26320] or PAD3 [AT3G26830] or BR6OX2 [AT3G30180] or CYP71B38 [AT3G44250] or BT2 [AT3G48360] or CYP76G1 [AT3G52970] or CYP71B5 [AT3G53280] or CYP71B30P [AT3G53290] or CYP71B31 [AT3G53300] or CYP94D2 [AT3G56630] or DES-1-LIKE [AT4G04930] or CYP71A19 [AT4G13290] or CYP71A20 [AT4G13310] or CYP705A2 [AT4G15350] or CYP705A3 [AT4G15360] or CYP82C4 [AT4G31940] or FAH1 [AT4G36220] or ROT3 [AT4G36380] or CYP81H1 [AT4G37310] or CYP81D5 [AT4G37320] or CYP81D4 [AT4G37330] or CYP81D3 [AT4G37340] or CYP81D2 [AT4G37360] or CYP81D8 [AT4G37370] or CYP81F3 [AT4G37400] or CYP81F4 [AT4G37410] or CYP91A2 [AT4G37430] or CYP84A4 [AT5G04330] or CYP77A9 [AT5G04630] or CYP77A4 [AT5G04660] or CPD [AT5G05690] or CYP78A7 [AT5G09970] or CYP86B1 [AT5G23190] or CYP71A15 [AT5G24950] or CYP71A14 [AT5G24960] or CYP71B11 [AT5G25120] or CYP71B12 [AT5G25130] or CYP71B13 [AT5G25140] or CYP71B14 [AT5G25180] or CYP81D1 [AT5G36220] or BR6OX1 [AT5G38970] or CYP71A16 [AT5G42590] or CYP96A4 [AT5G52320] or LUT2 [AT5G57030] or CYP81F2 [AT5G57220] or CYP71B10 [AT5G57260] or CYP86A1 [AT5G58860].
- cis-2-Methyl-5-isopropylhexa-2,5-dienoyl-CoA + H2O_c -> 3-Hydroxy-2,6-dimethyl-5-methylene-heptanoyl-CoA in the cytosol. enoyl-CoA hydratase/isomerase family protein (EC 4.2.1.17), encoded by MFP2 [AT3G06860] or ECHIA [AT4G16210] or AT4G16800 or AIM1 [AT4G29010].
- 3-Hydroxy-2,6-dimethyl-5-methylene-heptanoyl-CoA + NAD+ -> 2,6-Dimethyl-5-methylene-3-oxo-heptanoyl-CoA + NADH + H+_c in the cytosol. ketose-bisphosphate aldolase class-II family protein (EC 1.1.-.-), encoded by AT1G18270 or AT3G03330 or IBR1 [AT4G05530].
- 2,6-Dimethyl-5-methylene-3-oxo-heptanoyl-CoA + CoA_c -> 3-Isopropylbut-3-enoyl-CoA + Propanoyl-CoA in the cytosol. branched chain alpha-keto acid dehydrogenase E2 subunit (din3) (EC 2.3.1.-), encoded by CTF7 [AT4G31400].
- 3-Isopropylbut-3-enoyl-CoA + H2O_c -> 3-Isopropylbut-3-enoic acid + CoA_c in the cytosol. acyl-CoA thioesterase family protein (EC 3.1.2.-), encoded by FATB [AT1G08510] or FaTA [AT3G25110] or AT4G00520.
- trans-2-Methyl-5-isopropylhexa-2,5-dienoyl-CoA + H2O_c -> 3-Hydroxy-2,6-dimethyl-5-methylene-heptanoyl-CoA in the cytosol. enoyl-CoA hydratase/isomerase family protein (EC 4.2.1.17), encoded by MFP2 [AT3G06860] or ECHIA [AT4G16210] or AT4G16800 or AIM1 [AT4G29010].
- Pinocarveol -> Pinocarvone + H+_c in the cytosol. ketose-bisphosphate aldolase class-II family protein (EC 1.1.-.-), encoded by AT1G18270 or AT3G03330 or IBR1 [AT4G05530].
- 2-Hydroxy-4-isopropenylcyclohexane-1-carboxyl-CoA + Acceptor -> 4-Isopropenyl-2-oxy-cyclohexanecarboxyl-CoA + Reduced acceptor in the cytosol. ketose-bisphosphate aldolase class-II family protein (EC 1.1.-.-), encoded by AT1G18270 or AT3G03330 or IBR1 [AT4G05530].
- alpha-Pinene + Reduced acceptor -> Myrtenol + H2O_c + Acceptor in the cytosol. cytochrome P450, putative (EC 1.14.-.-), encoded by CYP78A8 [AT1G01190] or CYP86A4 [AT1G01600] or CYP77B1 [AT1G11600] or CYP71A18 [AT1G11610] or CYP71B28 [AT1G13090] or CYP71B29 [AT1G13100] or CYP78A5 [AT1G13710] or CYP71A12 [AT2G30750] or CYP71A13 [AT2G30770] or LYC [AT3G10230] or CYP90D1 [AT3G13730] or CYP71B16 [AT3G26150] or CYP71B17 [AT3G26160] or CYP71B19 [AT3G26170] or CYP71B21 [AT3G26190] or CYP71B22 [AT3G26200] or CYP71B23 [AT3G26210] or CYP71B3 [AT3G26220] or CYP71B24 [AT3G26230] or CYP71B25 [AT3G26270] or CYP71B4 [AT3G26280] or CYP71B26 [AT3G26290] or CYP71B34 [AT3G26300] or CYP71B35 [AT3G26310] or CYP71B36 [AT3G26320] or PAD3 [AT3G26830] or BR6OX2 [AT3G30180] or CYP71B38 [AT3G44250] or BT2 [AT3G48360] or CYP76G1 [AT3G52970] or CYP71B5 [AT3G53280] or CYP71B30P [AT3G53290] or CYP71B31 [AT3G53300] or CYP94D2 [AT3G56630] or DES-1-LIKE [AT4G04930] or CYP71A19 [AT4G13290] or CYP71A20 [AT4G13310] or CYP705A2 [AT4G15350] or CYP705A3 [AT4G15360] or CYP82C4 [AT4G31940] or FAH1 [AT4G36220] or ROT3 [AT4G36380] or CYP81H1 [AT4G37310] or CYP81D5 [AT4G37320] or CYP81D4 [AT4G37330] or CYP81D3 [AT4G37340] or CYP81D2 [AT4G37360] or CYP81D8 [AT4G37370] or CYP81F3 [AT4G37400] or CYP81F4 [AT4G37410] or CYP91A2 [AT4G37430] or CYP84A4 [AT5G04330] or CYP77A9 [AT5G04630] or CYP77A4 [AT5G04660] or CPD [AT5G05690] or CYP78A7 [AT5G09970] or CYP86B1 [AT5G23190] or CYP71A15 [AT5G24950] or CYP71A14 [AT5G24960] or CYP71B11 [AT5G25120] or CYP71B12 [AT5G25130] or CYP71B13 [AT5G25140] or CYP71B14 [AT5G25180] or CYP81D1 [AT5G36220] or BR6OX1 [AT5G38970] or CYP71A16 [AT5G42590] or CYP96A4 [AT5G52320] or LUT2 [AT5G57030] or CYP81F2 [AT5G57220] or CYP71B10 [AT5G57260] or CYP86A1 [AT5G58860].
- Myrtenol + Oxygen_c + Acceptor -> Myrtenal + 2 H2O_c + Reduced acceptor in the cytosol. ketose-bisphosphate aldolase class-II family protein (EC 1.1.-.-), encoded by AT1G18270 or AT3G03330 or IBR1 [AT4G05530].

Genes: ALDH2B7, ALDH7B4, ALDH2B4, ALDH3I1, AT1G18270, AT3G03330, IBR1, CYP78A8, CYP86A4, CYP77B1, CYP71A18, CYP71B28, CYP71B29, CYP78A5, CYP71A12, CYP71A13, LYC, CYP90D1, CYP71B16, CYP71B17, CYP71B19, CYP71B21, CYP71B22, CYP71B23, CYP71B3, CYP71B24, CYP71B25, CYP71B4, CYP71B26, CYP71B34, CYP71B35, CYP71B36, PAD3, BR6OX2, CYP71B38, BT2, CYP76G1, CYP71B5, CYP71B30P, CYP71B31, CYP94D2, DES-1-LIKE, CYP71A19, CYP71A20, CYP705A2, CYP705A3, CYP82C4, FAH1, ROT3, CYP81H1, CYP81D5, CYP81D4, CYP81D3, CYP81D2, CYP81D8, CYP81F3, CYP81F4, CYP91A2, CYP84A4, CYP77A9, CYP77A4, CPD, CYP78A7, CYP86B1, CYP71A15, CYP71A14, CYP71B11, CYP71B12, CYP71B13, CYP71B14, CYP81D1, BR6OX1, CYP71A16, CYP96A4, LUT2, CYP81F2, CYP71B10, CYP86A1, MFP2, ECHIA, AT4G16800, AIM1, CTF7, FATB, FaTA, AT4G00520

Subsystem: Limonene and pinene degradation